Sulfur metabolism in Streptomyces venezuelae (strain ATCC 10712 / CBS 650.69 / DSM 40230 / JCM 4526 / NBRC 13096 / PD 04745)
Subsystem of Path2Models BMID000000142204, a genome-scale metabolic model of Streptomyces venezuelae (strain ATCC 10712 / CBS 650.69 / DSM 40230 / JCM 4526 / NBRC 13096 / PD 04745). It holds 11 reactions and 9 genes.
The model assigns no subsystems; reactions are grouped by the KEGG pathway of their KEGG reaction, so a group may be only a fragment of its pathway. Arrows are two-way because the pipeline did not curate directions.

reaction | equation | compartment | EC | gene rule | PMID
O3-acetyl-L-serine:hydrogen-sulfide 2-amino-2-carboxyethyltransferase | acetate + L-cysteine zwitterion ⇌ O-acetyl-L-serine zwitterion + hydrogen sulfide | intracellular | 2.5.1.47, 2.5.1.49, 2.5.1.65, 4.2.99.8 | SVEN_0690 or SVEN_2662 or SVEN_6263 or SVEN_7384 | -
Hydrogen-sulfide:ferredoxin oxidoreductase | 8 H(+) + 3 reduced ferredoxin + HSO(3)(-) ⇌ 3 oxidized ferredoxin + 3 H2O + hydrogen sulfide | intracellular | 1.8.7.1 | SVEN_5919 | -
hydrogen-sulfide:NADP+ oxidoreductase | 3 H2O + 3 NADP(+) + hydrogen sulfide ⇌ 3 H(+) + 3 NADPH + HSO(3)(-) | intracellular | 1.8.1.2, 1.8.2.2 | SVEN_5919 | -
Taurine, 2-oxoglutarate:O2 oxidoreductase (sulfite-forming) | CO(2) + ammonioacetaldehyde + succinate(2-) + HSO(3)(-) ⇌ 2-oxoglutarate + taurine + dioxygen | intracellular | 1.14.11.17 | SVEN_6759 | -
adenosine 3',5'-bisphosphate,sulfite:oxidized-thioredoxin oxidoreductase (3'-phosphoadenosine-5'-phosphosulfate -forming) | H(+) + thioredoxin disulfide + adenosine 3',5'-bisphosphate + HSO(3)(-) ⇌ thioredoxin + 3'-phosphoadenosine-5'-phosphosulfate | intracellular | 1.8.4.8 | SVEN_5917 | -
ATP:adenylylsulfate 3'-phosphotransferase | H(+) + 3'-phosphoadenosine-5'-phosphosulfate + ADP ⇌ adenosine 5'-phosphosulfate + ATP | intracellular | 2.7.1.25 | SVEN_5916 | -
ATP:sulfate adenylyltransferase | H(+) + ATP + sulfate ⇌ diphosphate(3-) + adenosine 5'-phosphosulfate | intracellular | 2.7.7.4 | SVEN_5915 | -
3'-Phospho-5'-adenylyl sulfate 3'-phosphohydrolase | H2O + 3'-phosphoadenosine-5'-phosphosulfate ⇌ adenosine 5'-phosphosulfate + phosphate | intracellular | 3.1.3.7 | SVEN_5916 | -
ADP:sulfate adenylyltransferase | H(+) + sulfate + ADP ⇌ adenosine 5'-phosphosulfate + phosphate | intracellular | 2.7.7.5 | SVEN_5915 | -
Adenylylsulfate sulfohydrolase | H2O + adenosine 5'-phosphosulfate ⇌ 2 H(+) + AMP + sulfate | intracellular | 3.6.2.1 | SVEN_5915 | -
hydrogen-sulfide:acceptor oxidoreductase | 3 H2O + hydrogen sulfide + an oxidized electron acceptor ⇌ 6 H(+) + AH2 + HSO(3)(-) | intracellular | 1.8.99.1 | SVEN_5919 | -